One subsystem of Synechocystis sp. PCC 6803 (matthiaskoenig/cy3sbml), a genome-scale metabolic model of Synechocystis sp. PCC 6803: 10 reactions and 8 genes.

1. UDP-N-acetylmuramoyl-L-alanyl-D-glutamate synthetase, EC 6.3.2.9
   ATP + D-Glutamate + UDP-N-acetylmuramoyl-L-alanine -> ADP + H+ + Phosphate + UDP-N-acetylmuramoyl-L-alanyl-D-glutamate  (cytosol)
   Genes: murD

2. UDP-N-acetylmuramoyl-L-alanyl-D-glutamyl-meso-2,6-diaminopimelate synthetase, EC 6.3.2.13
   Meso-2,6-Diaminoheptanedioate + ATP + UDP-N-acetylmuramoyl-L-alanyl-D-glutamate -> ADP + H+ + Phosphate + UDP-N-acetylmuramoyl-L-alanyl-D-gamma-glutamyl-meso-2,6-diaminopimelate  (cytosol)
   Genes: murE

3. UDP-N-acetylmuramoyl-L-alanyl-D-glutamyl-meso-2,6-diaminopimeloyl-D-alanyl-D-alanine synthetase, EC 6.3.2.10
   D-Alanyl-D-alanine + ATP + UDP-N-acetylmuramoyl-L-alanyl-D-gamma-glutamyl-meso-2,6-diaminopimelate -> ADP + H+ + Phosphate + UDP-N-acetylmuramoyl-L-alanyl-D-glutamyl-meso-2,6-diaminopimeloyl-D-alanyl-D-alanine  (cytosol)
   Genes: murF

4. Phospho-N-acetylmuramoyl-pentapeptide-transferase (meso-2,6-diaminopimelate), EC 2.7.8.13
   Undecaprenyl phosphate + UDP-N-acetylmuramoyl-L-alanyl-D-glutamyl-meso-2,6-diaminopimeloyl-D-alanyl-D-alanine -> Undecaprenyl-diphospho-N-acetylmuramoyl-L-alanyl-D-glutamyl-meso-2,6-diaminopimeloyl-D-alanyl-D-alanine + UMP  (cytosol)
   Genes: mraY

5. UDP-N-acetylglucosamine-N-acetylmuramyl-(pentapeptide)pyrophosphoryl-undecaprenol N-acetylglucosamine transferase, EC 2.4.1.227
   UDP-N-acetyl-D-glucosamine + Undecaprenyl-diphospho-N-acetylmuramoyl-L-alanyl-D-glutamyl-meso-2,6-diaminopimeloyl-D-alanyl-D-alanine -> H+ + Undecaprenyl-diphospho-N-acetylmuramoyl-(N-acetylglucosamine)-L-ala-D-glu-meso-2,6-diaminopimeloyl-D-ala-D-ala + UDP  (cytosol)
   Genes: murG

6. Peptidoglycan subunit synthesis Synechocystis sp. PCC6803
   Undecaprenyl-diphospho-N-acetylmuramoyl-(N-acetylglucosamine)-L-ala-D-glu-meso-2,6-diaminopimeloyl-D-ala-D-ala -> H+ + Peptidoglycan subunit of Synechocystis sp. PCC8603 + Undecaprenyl diphosphate  (cytosol)
   Genes: ftsI

7. Flypase
   Peptidoglycan subunit of Synechocystis sp. PCC8603 [cytosol] -> Peptidoglycan subunit of Synechocystis sp. PCC8603 [periplasm]
   Genes: slr0488

8. Undecaprenyl-diphosphatase
   H2O + Undecaprenyl diphosphate -> H+ + Phosphate + Undecaprenyl phosphate  (cytosol)
   Genes: sll0210

9. UDP-N-acetylmuramoyl-L-alanyl-D-glutamyl-L-lysyl-D-alanyl-D-alanine synthetase (gamma-glutamate)
   D-Alanyl-D-alanine + ATP + Reduced ferredoxin + UDP-N-acetylmuramoyl-L-alanyl-gamma-D-glutamyl-L-lysine -> ADP + Oxidized ferredoxin + Phosphate + UDP-N-acetylmuramoyl-L-alanyl-gamma-D-glutamyl-L-lysyl-D-alanyl-D-alanine  (cytosol)
   Genes: murF

10. UDPglucose--hexose-1-phosphate uridylyltransferase, EC 2.7.7.12
   Alpha-D-Galactose 1-phosphate + UDPglucose <-> D-Glucose 1-phosphate + UDPgalactose  (cytosol)

Genes: mraY, slr0488, ftsI, murE, murG, murD, murF, sll0210

Subsystem: Peptidoglycan biosynthesis